Nucleotide metabolism - Pseudoalteromonas sp. A25
KEGG pathway psaz01232
Organism: Pseudoalteromonas sp. A25 (Prokaryotes > Bacteria > other Gammaproteobacteria > Pseudoalteromonas)
Derived from the reference map by orthology, which does not show that the pathway is active here.
Class: Pathway map

Deoxyribonucleotide biosynthesis, ADP/GDP/CDP/UDP => dATP/dGTP/dCTP/dUTP (module M00053, complete in this genome)
Step 1: ADP => dADP. dADP + Thioredoxin disulfide + H2O <=> Thioredoxin + ADP (R02017, EC 1.17.4.1). Catalysed by ribonucleoside-diphosphate reductase alpha chain: nrdA (PA25_17010); ribonucleoside-diphosphate reductase beta chain: PA25_17020.
Step 2: dADP <=> dATP. ATP + dADP <=> ADP + dATP (R01137, EC 2.7.4.6). Catalysed by nucleoside-diphosphate kinase: ndk (PA25_05820).
Step 3: New starting compound: GDP => dGDP. dGDP + Thioredoxin disulfide + H2O <=> GDP + Thioredoxin (R02019, EC 1.17.4.1). Catalysed by ribonucleoside-diphosphate reductase alpha chain: nrdA; ribonucleoside-diphosphate reductase beta chain: PA25_17020.
Step 4: dGDP <=> dGTP. ATP + dGDP <=> ADP + dGTP (R01857, EC 2.7.4.6). Catalysed by nucleoside-diphosphate kinase: ndk.
Step 5: New starting compound: CDP => dCDP. dCDP + Thioredoxin disulfide + H2O <=> Thioredoxin + CDP (R02024, EC 1.17.4.1). Catalysed by ribonucleoside-diphosphate reductase alpha chain: nrdA; ribonucleoside-diphosphate reductase beta chain: PA25_17020.
Step 6: dCDP <=> dCTP. ATP + dCDP <=> ADP + dCTP (R02326, EC 2.7.4.6). Catalysed by nucleoside-diphosphate kinase: ndk.
Step 7: New starting compound: UDP <=> dUDP. dUDP + Thioredoxin disulfide + H2O <=> Thioredoxin + UDP (R02018, EC 1.17.4.1). Catalysed by ribonucleoside-diphosphate reductase alpha chain: nrdA; ribonucleoside-diphosphate reductase beta chain: PA25_17020.
Step 8: dUDP <=> dUTP. ATP + dUDP <=> ADP + dUTP (R02331, EC 2.7.4.6). Catalysed by nucleoside-diphosphate kinase: ndk.

Guanine ribonucleotide biosynthesis, IMP => GDP,GTP (module M00050, complete in this genome)
Step 1: IMP => Xanthosine 5'-phosphate. IMP + NAD+ + H2O <=> Xanthosine 5'-phosphate + NADH + H+ (R01130, EC 1.1.1.205). Catalysed by IMP dehydrogenase: guaB (PA25_26390).
Step 2: Xanthosine 5'-phosphate => GMP. ATP + Xanthosine 5'-phosphate + Ammonia <=> AMP + Diphosphate + GMP (R01230, EC 6.3.5.2). Catalysed by GMP synthase (glutamine-hydrolysing): guaA (PA25_26380). Alternatively: ATP + Xanthosine 5'-phosphate + L-Glutamine + H2O <=> AMP + Diphosphate + GMP + L-Glutamate (R01231, EC 6.3.5.2). Catalysed by GMP synthase (glutamine-hydrolysing): guaA.
Step 3: GMP <=> GDP. ATP + GMP <=> ADP + GDP (R00332, EC 2.7.4.8). Catalysed by guanylate kinase: gmk (PA25_29120).
Step 4: GDP <=> GTP. ATP + GDP <=> ADP + GTP (R00330, EC 2.7.4.6). Catalysed by nucleoside-diphosphate kinase: ndk.

Pyrimidine ribonucleotide biosynthesis, UMP => UDP/UTP,CDP/CTP (module M00052, complete in this genome)
Step 1: UMP <=> UDP. ATP + UMP <=> ADP + UDP (R00158, EC 2.7.4.22). Catalysed by uridylate kinase: pyrH (PA25_22720).
Step 2: UDP <=> UTP. ATP + UDP <=> ADP + UTP (R00156, EC 2.7.4.6). Catalysed by nucleoside-diphosphate kinase: ndk.
Step 3: UTP => CTP. ATP + UTP + Ammonia <=> ADP + Orthophosphate + CTP (R00571, EC 6.3.4.2). Catalysed by CTP synthase: pyrG (PA25_10200). Alternatively: ATP + UTP + L-Glutamine + H2O <=> ADP + Orthophosphate + CTP + L-Glutamate (R00573, EC 6.3.4.2). Catalysed by CTP synthase: pyrG.
Step 4: CTP <=> CDP. ATP + CDP <=> ADP + CTP (R00570, EC 2.7.4.6). Catalysed by nucleoside-diphosphate kinase: ndk.

Adenine ribonucleotide biosynthesis, IMP => ADP,ATP (module M00049, complete in this genome)
Step 1: IMP => N6-(1,2-Dicarboxyethyl)-AMP. GTP + IMP + L-Aspartate <=> GDP + Orthophosphate + N6-(1,2-Dicarboxyethyl)-AMP (R01135, EC 6.3.4.4). Catalysed by adenylosuccinate synthase: purA (PA25_06090).
Step 2: N6-(1,2-Dicarboxyethyl)-AMP => AMP. N6-(1,2-Dicarboxyethyl)-AMP <=> Fumarate + AMP (R01083, EC 4.3.2.2). Catalysed by adenylosuccinate lyase: purB (PA25_14060).
Step 3: AMP <=> ADP. ATP + AMP <=> 2 ADP (R00127, EC 2.7.4.3). Catalysed by adenylate kinase: adk (PA25_20270).
Step 4: ADP <=> ATP. ATP + NDP <=> ADP + Nucleoside triphosphate (R00331, EC 2.7.4.6). Catalysed by nucleoside-diphosphate kinase: ndk.

Pyrimidine deoxyribonucleotide biosynthesis, UDP => dTTP (module M00938, partly present)
Step 1: UDP <=> dUDP. Reaction R02018 (nrdA, PA25_17020), as in step 7 of module M00053.
Step 2: dUDP <=> dUTP. Reaction R02331 (ndk), as in step 8 of module M00053.
Step 3: dUTP => dUMP. Reaction R02100. No gene is listed for this step.
Step 4: dUMP => dTMP. dUMP + 5,10-Methylenetetrahydrofolate <=> Dihydrofolate + dTMP (R02101, EC 2.1.1.45). Catalysed by thymidylate synthase: thyA (PA25_10300).
Step 5: dTMP => dTDP. ATP + dTMP <=> ADP + dTDP (R02094, EC 2.7.4.9). Catalysed by dTMP kinase: tmk (PA25_18740).
Step 6: dTDP <=> dTTP. ATP + dTDP <=> ADP + dTTP (R02093, EC 2.7.4.6). Catalysed by nucleoside-diphosphate kinase: ndk.

Adenine ribonucleotide degradation, AMP => Urate (module M00958, partly present)
Step 1: AMP => IMP. Reaction R00181. No gene is listed for this step.
Step 2: IMP => Inosine. IMP + H2O <=> Inosine + Orthophosphate (R01126, EC 3.1.3.5, 3.1.3.-). Catalysed by 5'/3'-nucleotidase: surE (PA25_27440); 5'-nucleotidase / UDP-sugar diphosphatase: ushA (PA25_33980); GMP/IMP 5'-nucleotidase: PA25_01210.
Step 3: From the substrate of step 1: AMP => Adenosine. AMP + H2O <=> Adenosine + Orthophosphate (R00183, EC 3.1.3.5). Catalysed by 5'/3'-nucleotidase: surE; 5'-nucleotidase / UDP-sugar diphosphatase: ushA.
Step 4: Adenosine => Inosine. Adenosine + H2O <=> Inosine + Ammonia (R01560, EC 3.5.4.4). Catalysed by adenosine deaminase: add (PA25_00790); purine-nucleoside/S-methyl-5'-thioadenosine phosphorylase / adenosine deaminase: PA25_09370.
Step 5: Inosine <=> Hypoxanthine. Inosine + Orthophosphate <=> Hypoxanthine + alpha-D-Ribose 1-phosphate (R01863, EC 2.4.2.1). Catalysed by purine-nucleoside phosphorylase: deoD-2 (PA25_37200); purine-nucleoside/S-methyl-5'-thioadenosine phosphorylase / adenosine deaminase: PA25_09370.
Step 6: Hypoxanthine => Xanthine. Reaction R01768 or R01769. No gene is listed for this step.
Step 7: Xanthine => Urate. Reaction R02103 or R02107. No gene is listed for this step.

Guanine ribonucleotide degradation, GMP => Urate (module M00959, partly present)
Step 1: GMP => Guanosine. GMP + H2O <=> Guanosine + Orthophosphate (R01227, EC 3.1.3.5, 3.1.3.-). Catalysed by 5'/3'-nucleotidase: surE; 5'-nucleotidase / UDP-sugar diphosphatase: ushA; GMP/IMP 5'-nucleotidase: PA25_01210.
Step 2: Guanosine <=> Guanine. Guanosine + Orthophosphate <=> Guanine + alpha-D-Ribose 1-phosphate (R02147, EC 2.4.2.1). Catalysed by purine-nucleoside phosphorylase: deoD-2; purine-nucleoside/S-methyl-5'-thioadenosine phosphorylase / adenosine deaminase: PA25_09370.
Step 3: Guanine => Xanthine. Reaction R01676. No gene is listed for this step.
Step 4: Xanthine => Urate. Reaction R02103 or R02107. No gene is listed for this step.

Further reactions
AMP => Adenine. AMP + H2O <=> Adenine + D-Ribose 5-phosphate (R00182, EC 3.2.2.4). Catalysed by pyrimidine/purine-5'-nucleotide nucleosidase: PA25_32960.
Adenine <=> AMP. AMP + Diphosphate <=> Adenine + 5-Phospho-alpha-D-ribose 1-diphosphate (R00190, EC 2.4.2.7). Catalysed by adenine phosphoribosyltransferase: apt (PA25_20340).
dGTP => Deoxyguanosine. dGTP + H2O <=> Deoxyguanosine + Triphosphate (R01856, EC 3.1.5.1). Catalysed by dGTPase: PA25_13690, dgt (PA25_34740).
dGMP => Deoxyguanosine. dGMP + H2O <=> Deoxyguanosine + Orthophosphate (R01968, EC 3.1.3.5). Catalysed by 5'/3'-nucleotidase: surE; 5'-nucleotidase / UDP-sugar diphosphatase: ushA.
Deoxyguanosine <=> Guanine. Deoxyguanosine + Orthophosphate <=> Guanine + 2-Deoxy-D-ribose 1-phosphate (R01969, EC 2.4.2.1). Catalysed by purine-nucleoside phosphorylase: deoD-2.
dGMP <=> dGDP. ATP + dGMP <=> ADP + dGDP (R02090, EC 2.7.4.8). Catalysed by guanylate kinase: gmk.
CMP => Cytosine. CMP + H2O <=> Cytosine + D-Ribose 5-phosphate (R00510, EC 3.2.2.10). Catalysed by pyrimidine/purine-5'-nucleotide nucleosidase: PA25_32960.
Cytosine => Uracil. Cytosine + H2O <=> Uracil + Ammonia (R00974, EC 3.5.4.1). Catalysed by cytosine/creatinine deaminase: PA25_38280.
Uracil => UMP. UMP + Diphosphate <=> Uracil + 5-Phospho-alpha-D-ribose 1-diphosphate (R00966, EC 2.4.2.9). Catalysed by uracil phosphoribosyltransferase: upp (PA25_18420).
UMP => Uridine. UMP + H2O <=> Uridine + Orthophosphate (R00963, EC 3.1.3.5, 3.1.3.-). Catalysed by 5'/3'-nucleotidase: surE; pyrimidine 5'-nucleotidase: PA25_29250; 5'-nucleotidase / UDP-sugar diphosphatase: ushA.
Uridine => UMP. ATP + Uridine <=> ADP + UMP (R00964, EC 2.7.1.48). Catalysed by uridine kinase: udk (PA25_37220).
UMP => Uracil. UMP + H2O <=> Uracil + D-Ribose 5-phosphate (R12955, EC 3.2.2.10). Catalysed by pyrimidine/purine-5'-nucleotide nucleosidase: PA25_32960.
Uridine => UMP. GTP + Uridine <=> GDP + UMP (R00968, EC 2.7.1.48). Catalysed by uridine kinase: udk.
Uridine <=> Uracil. Uridine + Orthophosphate <=> Uracil + alpha-D-Ribose 1-phosphate (R01876, EC 2.4.2.3). Catalysed by uridine phosphorylase: PA25_34130.
CMP => Cytidine. CMP + H2O <=> Cytidine + Orthophosphate (R00511, EC 3.1.3.5, 3.1.3.-). Catalysed by 5'/3'-nucleotidase: surE; pyrimidine 5'-nucleotidase: PA25_29250; 5'-nucleotidase / UDP-sugar diphosphatase: ushA.
Cytidine => CMP. ATP + Cytidine <=> ADP + CMP (R00513, EC 2.7.1.48). Catalysed by uridine kinase: udk.
CMP <=> CDP. ATP + CMP <=> ADP + CDP (R00512, EC 2.7.4.25). Catalysed by CMP/dCMP kinase: cmk (PA25_16950).
Cytidine => CMP. GTP + Cytidine <=> GDP + CMP (R00517, EC 2.7.1.48). Catalysed by uridine kinase: udk.
Cytidine => Uridine. Cytidine + H2O <=> Uridine + Ammonia (R01878, EC 3.5.4.5). Catalysed by cytidine deaminase: cdd (PA25_34140).
dUMP => dUDP. ATP + dUMP <=> ADP + dUDP (R02098, EC 2.7.4.9). Catalysed by dTMP kinase: tmk.
dUMP => Deoxyuridine. dUMP + H2O <=> Deoxyuridine + Orthophosphate (R02102, EC 3.1.3.5, 3.1.3.-). Catalysed by 5'/3'-nucleotidase: surE; pyrimidine 5'-nucleotidase: PA25_29250; 5'-nucleotidase / UDP-sugar diphosphatase: ushA.
Deoxyuridine => dUMP. ATP + Deoxyuridine <=> ADP + dUMP (R02099, EC 2.7.1.21). Catalysed by thymidine kinase: tdk (PA25_34440).
dCMP => Deoxycytidine. dCMP + H2O <=> Deoxycytidine + Orthophosphate (R01664, EC 3.1.3.5, 3.1.3.-). Catalysed by 5'/3'-nucleotidase: surE; pyrimidine 5'-nucleotidase: PA25_29250; 5'-nucleotidase / UDP-sugar diphosphatase: ushA.
dCMP <=> dCDP. ATP + dCMP <=> ADP + dCDP (R01665, EC 2.7.4.25). Catalysed by CMP/dCMP kinase: cmk.
Deoxycytidine => Deoxyuridine. Deoxycytidine + H2O <=> Deoxyuridine + Ammonia (R02485, EC 3.5.4.5). Catalysed by cytidine deaminase: cdd.
dCTP => dUTP. dCTP + H2O <=> dUTP + Ammonia (R02325, EC 3.5.4.13). Catalysed by dCTP deaminase: dcd (PA25_13490).
dTMP => Thymidine. dTMP + H2O <=> Thymidine + Orthophosphate (R01569, EC 3.1.3.5, 3.1.3.-). Catalysed by 5'/3'-nucleotidase: surE; pyrimidine 5'-nucleotidase: PA25_29250; 5'-nucleotidase / UDP-sugar diphosphatase: ushA.
Thymidine => dTMP. ATP + Thymidine <=> ADP + dTMP (R01567, EC 2.7.1.21). Catalysed by thymidine kinase: tdk.
dTMP => Thymine. dTMP + H2O <=> Thymine + 2-Deoxy-D-ribose 1-phosphate (R12956, EC 3.2.2.10). Catalysed by pyrimidine/purine-5'-nucleotide nucleosidase: PA25_32960.
dTTP => dTMP. dTTP + H2O <=> dTMP + Diphosphate (R11323, EC 3.6.1.9, 3.6.1.-). Catalysed by nucleoside triphosphate diphosphatase: PA25_10190; nucleoside triphosphate pyrophosphatase: PA25_02710.
Inosine <=> IMP. ATP + Inosine <=> ADP + IMP (R01131, EC 2.7.1.73). Catalysed by inosine kinase: gsk (PA25_07420).
Adenosine <=> Adenine. Adenosine + Orthophosphate <=> Adenine + alpha-D-Ribose 1-phosphate (R01561, EC 2.4.2.1). Catalysed by purine-nucleoside phosphorylase: deoD-2; purine-nucleoside/S-methyl-5'-thioadenosine phosphorylase / adenosine deaminase: PA25_09370.
Xanthosine 5'-phosphate => Xanthosine. Xanthosine 5'-phosphate + H2O <=> Xanthosine + Orthophosphate (R02719, EC 3.1.3.5). Catalysed by 5'/3'-nucleotidase: surE; 5'-nucleotidase / UDP-sugar diphosphatase: ushA.
Xanthosine <=> Xanthine. Xanthosine + Orthophosphate <=> Xanthine + alpha-D-Ribose 1-phosphate (R02297, EC 2.4.2.1). Catalysed by purine-nucleoside phosphorylase: deoD-2.
ATP => AMP. ATP + H2O <=> AMP + Diphosphate (R00087, EC 3.6.1.9). Catalysed by nucleoside triphosphate diphosphatase: PA25_10190.
GTP => GMP. GTP + H2O <=> GMP + Diphosphate (R00426, EC 3.6.1.9). Catalysed by nucleoside triphosphate diphosphatase: PA25_10190.
UTP => UMP. UTP + H2O <=> UMP + Diphosphate (R00662, EC 3.6.1.9, 3.6.1.-). Catalysed by nucleoside triphosphate diphosphatase: PA25_10190; nucleoside triphosphate pyrophosphatase: PA25_02710; UTP pyrophosphatase: PA25_19810.
CTP => CMP. CTP + H2O <=> CMP + Diphosphate (R00515, EC 3.6.1.9, 3.6.1.-). Catalysed by nucleoside triphosphate diphosphatase: PA25_10190; nucleoside triphosphate pyrophosphatase: PA25_02710.
Guanosine <=> GMP. ATP + Guanosine <=> ADP + GMP (R01228, EC 2.7.1.73). Catalysed by inosine kinase: gsk.
XTP => Xanthosine 5'-phosphate. XTP + H2O <=> Xanthosine 5'-phosphate + Diphosphate (R02720, EC 3.6.1.66). Catalysed by XTP/dITP diphosphohydrolase: rdgB (PA25_04610).
dIDP <=> dITP. ATP + dIDP <=> ADP + dITP (R03530, EC 2.7.4.6). Catalysed by nucleoside-diphosphate kinase: ndk.
dITP => 2'-Deoxyinosine 5'-phosphate. dITP + H2O <=> 2'-Deoxyinosine 5'-phosphate + Diphosphate (R03531, EC 3.6.1.66). Catalysed by XTP/dITP diphosphohydrolase: rdgB.
2'-Deoxyinosine 5'-phosphate => Deoxyinosine. 2'-Deoxyinosine 5'-phosphate + H2O <=> Deoxyinosine + Orthophosphate (R12958, EC 3.1.3.5). Catalysed by 5'/3'-nucleotidase: surE; 5'-nucleotidase / UDP-sugar diphosphatase: ushA.
Deoxyinosine <=> Hypoxanthine. Deoxyinosine + Orthophosphate <=> Hypoxanthine + 2-Deoxy-D-ribose 1-phosphate (R02748, EC 2.4.2.1). Catalysed by purine-nucleoside phosphorylase: deoD-2.
XTP => XDP. XTP + H2O <=> XDP + Orthophosphate (R12589, EC 3.6.1.73). Catalysed by inosine/xanthosine triphosphatase: PA25_29240.
ITP => IDP. ITP + H2O <=> IDP + Orthophosphate (R00719, EC 3.6.1.73). Catalysed by inosine/xanthosine triphosphatase: PA25_29240.
IDP <=> ITP. ATP + IDP <=> ADP + ITP (R00722, EC 2.7.4.6). Catalysed by nucleoside-diphosphate kinase: ndk.
dAMP <=> dADP. ATP + dAMP <=> ADP + dADP (R01547, EC 2.7.4.3). Catalysed by adenylate kinase: adk.
dAMP => Deoxyadenosine. dAMP + H2O <=> Deoxyadenosine + Orthophosphate (R02088, EC 3.1.3.5). Catalysed by 5'/3'-nucleotidase: surE; 5'-nucleotidase / UDP-sugar diphosphatase: ushA.
Deoxyadenosine => Deoxyinosine. Deoxyadenosine + H2O <=> Deoxyinosine + Ammonia (R02556, EC 3.5.4.4). Catalysed by adenosine deaminase: add.
Deoxyadenosine <=> Adenine. Deoxyadenosine + Orthophosphate <=> Adenine + 2-Deoxy-D-ribose 1-phosphate (R02557, EC 2.4.2.1). Catalysed by purine-nucleoside phosphorylase: deoD-2.

Modules complete in this genome
Adenine ribonucleotide biosynthesis, IMP => ADP,ATP (M00049)
Guanine ribonucleotide biosynthesis, IMP => GDP,GTP (M00050)
Pyrimidine ribonucleotide biosynthesis, UMP => UDP/UTP,CDP/CTP (M00052)
Deoxyribonucleotide biosynthesis, ADP/GDP/CDP/UDP => dATP/dGTP/dCTP/dUTP (M00053)
